Riboflavin metabolism in Lactococcus lactis subsp. cremoris (strain SK11)
Subsystem of Path2Models BMID000000141638, a genome-scale metabolic model of Lactococcus lactis subsp. cremoris (strain SK11). It holds 7 reactions and 4 genes.
The model assigns no subsystems; reactions are grouped by the KEGG pathway of their KEGG reaction, so a group may be only a fragment of its pathway. Arrows are two-way because the pipeline did not curate directions.

1. ATP:FMN adenylyltransferase (MNXR55426_i), EC 2.7.7.2
   H(+) + ATP + flavin mononucleotide <=> diphosphate(3-) + FAD  (intracellular)
   Genes: LACR_1238

2. GTP 7,8-8,9-dihydrolase (diphosphate-forming) (MNXR2835_i), EC 3.5.4.25
   3 H2O + GTP <=> 2 H(+) + diphosphate(3-) + formate + 2,5-diamino-4-hydroxy-6-(5-phosphonatoribosylamino)pyrimidine(3-)  (intracellular)
   Genes: LACR_1074

3. D-ribulose 5-phosphate formate-lyase (L-3,4-dihydroxybutan-2-one 4-phosphate-forming) (MNXR55201_i), EC 4.1.99.12
   H(+) + 1-deoxy-L-glycero-tetrulose 4-phosphate + formate <=> D-ribulose 5-phosphate(2-)  (intracellular)
   Genes: LACR_1074

4. ATP:riboflavin 5'-phosphotransferase (MNXR55877_i), EC 2.7.1.26
   H(+) + flavin mononucleotide + ADP <=> riboflavin + ATP  (intracellular)
   Genes: LACR_1238

5. 6,7-Dimethyl-8-(1-D-ribityl)lumazine:6,7-dimethyl-8-(1-D-ribityl)lumazine 2,3-butanediyltransferase (MNXR4584_i), EC 2.5.1.9
   H(+) + riboflavin + 5-amino-6-(D-ribitylamino)uracil <=> H(+) + 2 6,7-dimethyl-8-(1-D-ribityl)lumazine  (intracellular)
   Genes: LACR_1073

6. 5-amino-6-(D-ribitylamino)uracil butanedionetransferase (MNXR55878_i), EC 2.5.1.78, 2.5.1.9
   H(+) + 6,7-dimethyl-8-(1-D-ribityl)lumazine + 2 H2O + phosphate <=> H(+) + 1-deoxy-L-glycero-tetrulose 4-phosphate + 5-amino-6-(D-ribitylamino)uracil  (intracellular)
   Genes: LACR_1075

7. CTP:riboflavin 5'-phosphotransferase (MNXR57281_i), EC 2.7.1.161
   H(+) + CDP + flavin mononucleotide <=> riboflavin + CTP(3-)  (intracellular)
   Genes: LACR_1238

Genes: LACR_1074, LACR_1238, LACR_1075, LACR_1073